Amino sugar and nucleotide sugar metabolism in [Bacteroides] pectinophilus (metagenomic species pangenome msp_0376)
Subsystem of Gut microbiome atlas model msp_0376, a genome-scale metabolic model of [Bacteroides] pectinophilus (metagenomic species pangenome msp_0376). It holds 24 reactions.
The model file names no subsystems; reactions are grouped by the subsystem or pathway that their identifiers have in BiGG, VMH, KEGG or MetaCyc, so a group may be only a fragment of its pathway.

1. Hexosaminidase, EC 3.2.1.52
   H2O + Chitobiose → 2 N-Acetyl-D-glucosamine  (cytosol)

2. ATP:N-acetyl-D-glucosamine 6-phosphotransferase, EC 2.7.1.59
   ATP + N-Acetyl-D-glucosamine → ADP + N-Acetyl-D-glucosamine 6-phosphate  (cytosol)

3. N-Acetyl-D-glucosamine-6-phosphate amidohydrolase, EC 3.5.1.25
   H2O + N-Acetyl-D-glucosamine 6-phosphate → Acetate + D-Glucosamine phosphate  (cytosol)

4. D-Glucosamine 1-phosphate 1,6-phosphomutase, EC 5.4.2.10, 5.4.2.2
   D-Glucosamine1-phosphate ⇌ D-Glucosamine phosphate  (cytosol)

5. ATP:L-arabinose 1-phosphotransferase, EC 2.7.1.46
   ATP + L-Arabinose → ADP + beta-L-Arabinose 1-phosphate  (cytosol)

6. ATP:D-glucosamine phosphotransferase, EC 2.7.1.1, 2.7.1.8
   ATP + GLUM → ADP + D-Glucosamine phosphate  (cytosol)

7. CDPglucose 4,6-hydro-lyase, EC 4.2.1.45
   CDP-glucose → H2O + CDP-4-dehydro-6-deoxy-D-glucose  (cytosol)

8. CDP-4-dehydro-3,6-dideoxy-D-glucose:NAD+ 3-oxydoreductase, EC 1.17.1.1
   NADH + H+ + CDP-4-dehydro-6-deoxy-D-glucose → H2O + NAD + CDP-4-dehydro-3,6-dideoxy-D-glucose  (cytosol)

9. CDP-4-dehydro-3,6-dideoxy-D-glucose:NADP+ 3-oxydoreductase, EC 1.17.1.1
   NADPH + H+ + CDP-4-dehydro-6-deoxy-D-glucose → H2O + NADP + CDP-4-dehydro-3,6-dideoxy-D-glucose  (cytosol)

10. CTP:N-acylneuraminate cytidylyltransferase, EC 2.7.7.43
   CTP + NeuNGc → PPi + CMP-NeuNGc  (cytosol)

11. N-Acetylneuraminate 9-phosphate pyruvate-lyase, EC 2.5.1.56, 2.5.1.57
   H2O + Phosphoenolpyruvate + N-Acetylmannosamine 6-phosphate → Phosphate + H+ + N-Acetylneuraminate 9-phosphate  (cytosol)

12. Acetyl-CoA:D-glucosamine-1-phosphate N-acetyltransferase, EC 2.3.1.157, 2.3.1.4
   Acetyl-CoA + D-Glucosamine1-phosphate → CoA + H+ + N-Acetyl-D-glucosamine1-phosphate  (cytosol)

13. UTP:N-acetyl-alpha-D-glucosamine-1-phosphate uridylyltransferase, EC 2.7.7.23
   UTP + N-Acetyl-D-glucosamine1-phosphate ⇌ PPi + UDP-N-acetylglucosamine  (cytosol)

14. UDP-N-acetyl-D-glucosamine 2-epimerase, EC 5.1.3.14
   UDP-N-acetylglucosamine ⇌ UDP-N-acetyl-D-mannosamine  (cytosol)

15. rxn01953, EC 3.1.4.-, 5.1.3.14
   H2O + UDP-N-acetyl-D-mannosamine → UDP + N-Acetyl-D-mannosamine  (cytosol)

16. N-Acetylneuraminate pyruvate-lyase (pyruvate-phosphorylating), EC 2.5.1.56, 4.1.3.19
   H2O + Phosphoenolpyruvate + N-Acetyl-D-mannosamine → Phosphate + H+ + Neu5Ac  (cytosol)

17. CTP:N-acylneuraminate cytidylyltransferase, EC 2.7.7.43
   CTP + Neu5Ac → PPi + CMP-N-acetylneuraminate  (cytosol)

18. UDP-N-acetyl-D-glucosamine:NAD+ 6-oxidoreductase, EC 1.1.1.136
   H2O + 2 NAD + UDP-N-acetylglucosamine → 2 NADH + 3 H+ + UDP-N-acetyl-D-glucosaminouronate  (cytosol)

19. Phosphoenolpyruvate:UDP-N-acetyl-D-glucosamine, EC 2.5.1.7
   UDP-N-acetylglucosamine + Phosphoenolpyruvate ⇌ Phosphate + H+ + UDP-N-acetylglucosamine enolpyruvate  (cytosol)

20. UDP-N-acetylmuramate:NADP+ oxidoreductase, EC 1.1.1.158
   NADH + H+ + UDP-N-acetylglucosamine enolpyruvate → NAD + UDP-MurNAc  (cytosol)

21. UDP-N-acetylmuramate:NADP+ oxidoreductase, EC 1.1.1.158
   NADPH + H+ + UDP-N-acetylglucosamine enolpyruvate → NADP + UDP-MurNAc  (cytosol)

22. rxn04703, EC 1.1.1.-
   H2O + 2 NAD + UDP-N-acetyl-D-galactosamine → 2 NADH + 3 H+ + UDP-N-acetyl-D-galactosaminuronic acid  (cytosol)

23. rxn07474, EC 2.6.1.-
   2-Oxoglutarate + UDP-L-Ara4N → L-Glutamate + UDP-L-Ara4O  (cytosol)

24. N-acetylmuramate 6-phosphate hydrolase, EC 4.2.1.126
   H2O + MurNAc 6-phosphate → D-Lactate + N-Acetyl-D-glucosamine 6-phosphate  (cytosol)